Amino sugar and nucleotide sugar metabolism in Clostridium phoceensis
Subsystem of 1650661.0 (lanl/friendlyNets), a genome-scale metabolic model of Clostridium phoceensis. It holds 12 reactions and 11 genes.
The model file names no subsystems; reactions are grouped by the subsystem or pathway that their identifiers have in BiGG, VMH, KEGG or MetaCyc, so a group may be only a fragment of its pathway.

- Neu5Ac ⇌ N-Acetyl-D-mannosamine + Pyruvate in the cytosol. N-Acetylneuraminate pyruvate-lyase (N-acetyl-D-mannosamine-forming) (EC 2.7.1.59, 4.1.3.3, 4.2.1.66), encoded by WP_050622494.1 or WP_050624049.1.
- N-Acetyl-D-glucosamine ⇌ N-Acetyl-D-mannosamine in the cytosol. N-acetyl-D-glucosamine 2-epimerase (EC 2.7.1.59, 5.1.3.8), encoded by WP_050624621.1.
- N-Acetyl-D-glucosamine 6-phosphate + H2O ⇌ Acetate + D-Glucosamine phosphate in the cytosol. N-Acetyl-D-glucosamine-6-phosphate amidohydrolase (EC 3.5.1.25), encoded by WP_050624619.1.
- H2O + D-Glucosamine phosphate → NH3 + D-fructose-6-phosphate in the cytosol. D-glucosamine-6-phosphate aminohydrolase (ketol isomerizing) (EC 3.5.99.6), encoded by WP_050624618.1.
- D-Glucosamine1-phosphate ⇌ D-Glucosamine phosphate in the cytosol. D-Glucosamine 1-phosphate 1,6-phosphomutase (EC 5.4.2.10), encoded by WP_050622829.1 or WP_082203607.1.
- D-Glucosamine1-phosphate + Acetyl-CoA → N-Acetyl-D-glucosamine1-phosphate + CoA + H+ in the cytosol. Acetyl-CoA:D-glucosamine-1-phosphate N-acetyltransferase (EC 2.3.1.157), encoded by WP_050625426.1.
- UTP + N-Acetyl-D-glucosamine1-phosphate → PPi + UDP-N-acetylglucosamine in the cytosol. UTP:N-acetyl-alpha-D-glucosamine-1-phosphate uridylyltransferase (EC 2.7.7.23), encoded by WP_050625426.1.
- H2O + UDP-N-acetylglucosamine → UDP + N-Acetyl-D-mannosamine in the cytosol. UDP-N-acetyl-D-glucosamine 2-epimerase (EC 3.2.1.183, 5.1.3.14), encoded by WP_050624637.1.
- UDP-N-acetylglucosamine ⇌ UDP-N-acetyl-D-mannosamine in the cytosol. UDP-N-acetyl-D-glucosamine 2-epimerase (EC 5.1.3.14), encoded by WP_050624637.1.
- UDP-N-acetylglucosamine + Phosphoenolpyruvate → UDP-N-acetylglucosamine enolpyruvate + Phosphate in the cytosol. Phosphoenolpyruvate:UDP-N-acetyl-D-glucosamine 1-carboxyvinyl-transferase (EC 2.5.1.7), encoded by WP_050622832.1 or WP_050625304.1.
- NADPH + H+ + UDP-N-acetylglucosamine enolpyruvate → NADP + UDP-MurNAc in the cytosol. UDP-N-acetylmuramate:NADP+ oxidoreductase (EC 1.1.1.158, 1.3.1.98), no gene assigned.
- UDP-N-acetylglucosamine → UDP-N-acetyl-D-galactosamine in the cytosol. UDP-N-acetyl-D-glucosamine 4-epimerase (EC 5.1.3.2, 5.1.3.7), no gene assigned.